A KEGG organism pathway
Organism: Chlamydia trachomatis L2b/Canada2 (Prokaryotes > Bacteria > Chlamydiota > Chlamydia)
Projected from a reference pathway through KEGG orthologs, so not all of it need apply to this organism.

Reactions
- UDP-N-acetyl-alpha-D-glucosamine => UDP-N-acetyl-3-(1-carboxyvinyl)-D-glucosamine. Phosphoenolpyruvate + UDP-N-acetyl-alpha-D-glucosamine <=> UDP-N-acetyl-3-(1-carboxyvinyl)-D-glucosamine + Orthophosphate (R00660, EC 2.5.1.7). Catalysed by UDP-N-acetylglucosamine 1-carboxyvinyltransferase: L2BCAN2_00475.
- UDP-N-acetyl-3-(1-carboxyvinyl)-D-glucosamine => UDP-N-acetylmuramate. UDP-N-acetylmuramate + NAD+ <=> UDP-N-acetyl-3-(1-carboxyvinyl)-D-glucosamine + NADH + H+ (R03191, EC 1.3.1.98). Catalysed by UDP-N-acetylmuramate dehydrogenase: L2BCAN2_00883.
- UDP-N-acetylmuramoyl-L-alanine => UDP-N-acetylmuramoyl-L-alanyl-D-glutamate. ATP + UDP-N-acetylmuramoyl-L-alanine + D-Glutamate <=> ADP + Orthophosphate + UDP-N-acetylmuramoyl-L-alanyl-D-glutamate (R02783, EC 6.3.2.9). Catalysed by UDP-N-acetylmuramoylalanine--D-glutamate ligase: L2BCAN2_00805.
- UDP-N-acetylmuramoyl-L-alanyl-gamma-D-glutamyl-L-lysine + D-Alanyl-D-alanine => UDPMurNAc(oyl-L-Ala-D-gamma-Glu-L-Lys-D-Ala-D-Ala). ATP + UDP-N-acetylmuramoyl-L-alanyl-gamma-D-glutamyl-L-lysine + D-Alanyl-D-alanine <=> ADP + Orthophosphate + UDPMurNAc(oyl-L-Ala-D-gamma-Glu-L-Lys-D-Ala-D-Ala) (R04573, EC 6.3.2.10). Catalysed by UDP-N-acetylmuramoyl-tripeptide--D-alanyl-D-alanine ligase: L2BCAN2_00803.
- UDPMurNAc(oyl-L-Ala-D-gamma-Glu-L-Lys-D-Ala-D-Ala) + di-trans,poly-cis-Undecaprenyl phosphate => MurAc(oyl-L-Ala-D-gamma-Glu-L-Lys-D-Ala-D-Ala)-diphospho-undecaprenol. UDPMurNAc(oyl-L-Ala-D-gamma-Glu-L-Lys-D-Ala-D-Ala) + di-trans,poly-cis-Undecaprenyl phosphate <=> UMP + MurAc(oyl-L-Ala-D-gamma-Glu-L-Lys-D-Ala-D-Ala)-diphospho-undecaprenol (R05629, EC 2.7.8.13). Catalysed by phospho-N-acetylmuramoyl-pentapeptide-transferase: L2BCAN2_00804.
- MurAc(oyl-L-Ala-D-gamma-Glu-L-Lys-D-Ala-D-Ala)-diphospho-undecaprenol => Undecaprenyl-diphospho-N-acetylmuramoyl-(N-acetylglucosamine)-L-alanyl-gamma-D-glutamyl-L-lysyl-D-alanyl-D-alanine. MurAc(oyl-L-Ala-D-gamma-Glu-L-Lys-D-Ala-D-Ala)-diphospho-undecaprenol + UDP-N-acetyl-alpha-D-glucosamine <=> Undecaprenyl-diphospho-N-acetylmuramoyl-(N-acetylglucosamine)-L-alanyl-gamma-D-glutamyl-L-lysyl-D-alanyl-D-alanine + UDP (R05662, EC 2.4.1.227). Catalysed by UDP-N-acetylglucosamine--N-acetylmuramyl-(pentapeptide) pyrophosphoryl-undecaprenol N-acetylglucosamine transferase: L2BCAN2_00808.
- UDP-N-acetylmuramoyl-L-alanyl-D-glutamate => UDP-N-acetylmuramoyl-L-alanyl-gamma-D-glutamyl-meso-2,6-diaminopimelate. ATP + UDP-N-acetylmuramoyl-L-alanyl-D-glutamate + meso-2,6-Diaminoheptanedioate <=> ADP + Orthophosphate + UDP-N-acetylmuramoyl-L-alanyl-gamma-D-glutamyl-meso-2,6-diaminopimelate (R02788, EC 6.3.2.13). Catalysed by UDP-N-acetylmuramoyl-L-alanyl-D-glutamate--2,6-diaminopimelate ligase: L2BCAN2_00275.
- UDP-N-acetylmuramoyl-L-alanyl-gamma-D-glutamyl-meso-2,6-diaminopimelate + D-Alanyl-D-alanine => UDP-N-acetylmuramoyl-L-alanyl-D-glutamyl-6-carboxy-L-lysyl-D-alanyl-D-alanine. ATP + UDP-N-acetylmuramoyl-L-alanyl-gamma-D-glutamyl-meso-2,6-diaminopimelate + D-Alanyl-D-alanine <=> ADP + Orthophosphate + UDP-N-acetylmuramoyl-L-alanyl-D-glutamyl-6-carboxy-L-lysyl-D-alanyl-D-alanine (R04617, EC 6.3.2.10). Catalysed by UDP-N-acetylmuramoyl-tripeptide--D-alanyl-D-alanine ligase: L2BCAN2_00803.
- UDP-N-acetylmuramoyl-L-alanyl-D-glutamyl-6-carboxy-L-lysyl-D-alanyl-D-alanine + di-trans,poly-cis-Undecaprenyl phosphate => Undecaprenyl-diphospho-N-acetylmuramoyl-L-alanyl-D-glutamyl-meso-2,6-diaminopimeloyl-D-alanyl-D-alanine. UDP-N-acetylmuramoyl-L-alanyl-D-glutamyl-6-carboxy-L-lysyl-D-alanyl-D-alanine + di-trans,poly-cis-Undecaprenyl phosphate <=> UMP + Undecaprenyl-diphospho-N-acetylmuramoyl-L-alanyl-D-glutamyl-meso-2,6-diaminopimeloyl-D-alanyl-D-alanine (R05630, EC 2.7.8.13). Catalysed by phospho-N-acetylmuramoyl-pentapeptide-transferase: L2BCAN2_00804.
- Undecaprenyl-diphospho-N-acetylmuramoyl-L-alanyl-D-glutamyl-meso-2,6-diaminopimeloyl-D-alanyl-D-alanine => Undecaprenyl-diphospho-N-acetylmuramoyl-(N-acetylglucosamine)-L-alanyl-D-glutamyl-meso-2,6-diaminopimeloyl-D-alanyl-D-alanine. Undecaprenyl-diphospho-N-acetylmuramoyl-L-alanyl-D-glutamyl-meso-2,6-diaminopimeloyl-D-alanyl-D-alanine + UDP-N-acetyl-alpha-D-glucosamine <=> Undecaprenyl-diphospho-N-acetylmuramoyl-(N-acetylglucosamine)-L-alanyl-D-glutamyl-meso-2,6-diaminopimeloyl-D-alanyl-D-alanine + UDP (R05032, EC 2.4.1.227). Catalysed by UDP-N-acetylglucosamine--N-acetylmuramyl-(pentapeptide) pyrophosphoryl-undecaprenol N-acetylglucosamine transferase: L2BCAN2_00808.
- UDP-N-acetyl-3-(1-carboxyvinyl)-D-glucosamine => UDP-N-acetylmuramate. UDP-N-acetylmuramate + NADP+ <=> UDP-N-acetyl-3-(1-carboxyvinyl)-D-glucosamine + NADPH + H+ (R03192, EC 1.3.1.98). Catalysed by UDP-N-acetylmuramate dehydrogenase: L2BCAN2_00883.
- D-Alanine <=> D-Alanyl-D-alanine. ATP + 2 D-Alanine <=> ADP + Orthophosphate + D-Alanyl-D-alanine (R01150, EC 6.3.2.4). Catalysed by D-alanine-D-alanine ligase: L2BCAN2_00809.
- trans,trans-Farnesyl diphosphate => di-trans,poly-cis-Undecaprenyl diphosphate. trans,trans-Farnesyl diphosphate + 8 Isopentenyl diphosphate <=> di-trans,poly-cis-Undecaprenyl diphosphate + 8 Diphosphate (R06447, EC 2.5.1.31). Catalysed by undecaprenyl diphosphate synthase: L2BCAN2_00470.

Other genes on the map
- L2BCAN2_00276: peptidoglycan synthase FtsI [K03587; EC 3.4.16.4]
- L2BCAN2_00579: D-alanyl-D-alanine carboxypeptidase fraction C [K07258; EC 3.4.16.4]

This pathway is Peptidoglycan biosynthesis - Chlamydia trachomatis L2b/Canada2.
KEGG pathway ctln00550
Class: Metabolism > Glycan biosynthesis and metabolism
